KBase model GCF_000819565.1: Thiamine metabolism
Organism: Celeribacter indicus
8 reactions and 6 genes.
The model file names no subsystems; reactions are grouped by the subsystem or pathway that their identifiers have in BiGG, VMH, KEGG or MetaCyc, so a group may be only a fragment of its pathway.

1. ATP:4-amino-5-hydroxymethyl-2-methylpyrimidine 5-phosphotransferase (rxn02484_c0), EC 2.7.1.49
   ATP + Toxopyrimidine <-> ADP + H+ + 4-Amino-5-phosphomethyl-2-methylpyrimidine  (cytosol)
   Genes: P73_RS03705
   KEGG R03471

2. ATP:4-amino-2-methyl-5-phosphomethylpyrimidine phosphotransferase (rxn03108_c0), EC 2.7.4.7
   ATP + H+ + 4-Amino-5-phosphomethyl-2-methylpyrimidine <-> ADP + 4-Amino-2-methyl-5-diphosphomethylpyrimidine  (cytosol)
   Genes: P73_RS03705
   KEGG R04509

3. 2-methyl-4-amino-5-hydroxymethylpyrimidine-diphosphate:4-methyl-5-(2-phosphoethyl)-thiazole 2-methyl-4-aminopyridine-5-methenyltransferase (rxn02305_c0), EC 2.5.1.3
   4-Methyl-5--2-phosphoethyl-thiazole + 4-Amino-2-methyl-5-diphosphomethylpyrimidine <-> PPi + Thiamine phosphate  (cytosol)
   Genes: P73_RS03695
   KEGG R03223

4. ATP:thiamin-phosphate phosphotransferase (rxn00438_c0), EC 2.7.4.16
   ATP + H+ + Thiamine phosphate -> ADP + TPP  (cytosol)
   KEGG R00617

5. ATP:thiamine diphosphotransferase (rxn00440_c0), EC 2.7.6.2
   ATP + Thiamin <-> AMP + TPP + H+  (cytosol)
   Genes: P73_RS17685
   KEGG R00619

6. glycine oxidase (rxn07295_c0), EC 1.4.3.19
   Glycine -> 3 H+ + Iminoglycine  (cytosol)
   Genes: P73_RS03680
   KEGG R07463

7. 1-Deoxy-D-xylulose-5-phosphate pyruvate-lyase (carboxylating) (rxn03909_c0), EC 2.2.1.7
   Pyruvate + H+ + Glyceraldehyde3-phosphate -> CO2 + 1-deoxy-D-xylulose5-phosphate  (cytosol)
   Genes: P73_RS01520
   KEGG R05636

8. ATP:4-methyl-5-(2-hydroxyethyl)-thiazole 2-phosphotransferase (rxn03075_c0), EC 2.7.1.50
   ATP + 4-Methyl-5--2-hydroxyethyl-thiazole <-> ADP + H+ + 4-Methyl-5--2-phosphoethyl-thiazole  (cytosol)
   Genes: P73_RS20250
   KEGG R04448

Genes: P73_RS03695, P73_RS03705, P73_RS03680, P73_RS17685, P73_RS01520, P73_RS20250